Calvin-Benson cycle, glycolysis in Arabidopsis thaliana
Subsystem of ArabidopsisCoreModel (ankueken/concordant_complexes), a genome-scale metabolic model of Arabidopsis thaliana. It holds 4 reactions and 13 genes.

- Adenosine triphosphate + 3-Phosphoglycerate <-> Adenosine diphosphate + 3-Phospho-D-glyceroyl phosphate in the chloroplast. PGA kinase (EC 2.7.2.3), encoded by PGK1 [AT3G12780] or AT1G56190.
- Glyceraldehyde 3-phosphate <-> Dihydroxyacetone phosphate in the chloroplast. TP isomerase (EC 5.3.1.1), encoded by 2* (TPI [AT3G55440] or TIM [AT2G21170]).
- Glyceraldehyde 3-phosphate + Dihydroxyacetone phosphate <-> Fructose 1,6-bisphosphate in the chloroplast. FBP aldolase (EC 4.1.2.13), encoded by 4* (PDE345 [AT2G01140] or FBA5 [AT4G26530] or FBA8 [AT3G52930] or FBA2 [AT4G38970] or FBA4 [AT5G03690] or FBA1 [AT2G21330]).
- H2O, water + Fructose 1,6-bisphosphate -> Orthophosphate + Fructose 6-phosphate in the chloroplast. FBPase_h (EC 3.1.3.11), encoded by 4* (HCEF1 [AT3G54050]).

Genes: PGK1, AT1G56190, 2*, TPI, TIM, 4*, PDE345, FBA5, FBA8, FBA2, FBA4, FBA1, HCEF1